One subsystem of AGORA2 Clostridium ramosum VPI 0427 DSM 1402, a genome-scale metabolic model of Clostridium ramosum VPI 0427 DSM 1402, version 2.01: 5 reactions and 5 genes.

1. Chloramphenicol Microbiota nitroreduction
   Chloramphenicol + H+ + NADPH <=> H2O + NADP+ + Nitrosochloramphenicol  (cytosol)
   Genes: 445974.6.1568.peg or 445974.6.2465.peg

2. Clonazepam Microbiota nitroreduction
   Clonazepam + 3 H+ + 3 NADPH <=> 7-Aminoclonazepam + 2 H2O + 3 NADP+  (cytosol)
   Genes: 445974.6.1568.peg or 445974.6.2465.peg

3. Cytidine Deaminase (Gemcitabine)
   Gemcitabine + H2O + H+ => 2,2-Difluorodeoxyuridine + Ammonium  (cytosol)
   Genes: 445974.6.1113.peg

4. B-Galactosidase (Lactulose), Extracellular
   H2O + Lactulose => D-Fructose + D-Galactose  (extracellular space)
   Genes: 445974.6.1637_8.peg or 445974.6.79_8.peg

5. Nitrazepam Microbiota nitroreduction
   3 H+ + 3 NADPH + Nitrazepam, Benzalin, Neozepam <=> 7-Amino Nitrozepam + 2 H2O + 3 NADP+  (cytosol)
   Genes: 445974.6.1568.peg or 445974.6.2465.peg

Subsystem: Drug metabolism